Purine catabolism in Kocuria palustris PEL
Subsystem of AGORA 1.03 Kocuria palustris PEL, a genome-scale metabolic model of Kocuria palustris PEL. It holds 11 reactions and 9 genes.

reaction | equation | compartment | EC | gene rule | PMID
5aizc decarboxylase | 5-amino-1-(5-phospho-D-ribosyl)imidazole-4-carboxylate + proton => 5-amino-1-(5-phospho-D-ribosyl)imidazole + carbon dioxide | cytosol | - | (g.25806.CDS.846 and g.25806.CDS.797) or g.25806.CDS.797 or g.25806.CDS.846 | -
Adenosine Deaminase | Adenosine + Water + proton => Inosine + Ammonium | cytosol | 3.5.4.4 | g.25806.CDS.2520 | -
Purine-Nucleoside Phosphorylase (Inosine) | Inosine + hydrogenphosphate <=> Hypoxanthine + alpha-D-Ribose 1-phosphate | cytosol | 2.4.2.1, 2.4.2.15 | g.25806.CDS.1733 | -
Purine-Nucleoside Phosphorylase (Deoxyinosine) | Deoxyinosine + hydrogenphosphate <=> 2-Deoxy-D-ribose 1-phosphate + Hypoxanthine | cytosol | 2.4.2.1, 2.4.2.4 | g.25806.CDS.1733 | -
Purine-Nucleoside Phosphorylase (Deoxyadenosine) | 2-deoxyadenosine + hydrogenphosphate <=> 2-Deoxy-D-ribose 1-phosphate + Adenine | cytosol | 2.4.2.1 | g.25806.CDS.1733 | -
Purine-Nucleoside Phosphorylase (Deoxyguanosine) | Deoxyguanosine + hydrogenphosphate <=> 2-Deoxy-D-ribose 1-phosphate + Guanine | cytosol | 2.4.2.1, 2.4.2.4 | g.25806.CDS.1733 | -
Guanine Deaminase | Guanine + Water + proton => Ammonium + Xanthine | cytosol | 3.5.4.3 | g.25806.CDS.2520 | -
Xanthine phosphoribosyltransferase, reversible | Diphosphate + Xanthosine 5-phosphate <=> 5-Phospho-alpha-D-ribose 1-diphosphate + Xanthine | cytosol | - | g.25806.CDS.11 or g.25806.CDS.222 | -
Purine-Nucleoside Phosphorylase (Guanosine) | Guanosine + hydrogenphosphate <=> Guanine + alpha-D-Ribose 1-phosphate | cytosol | 2.4.2.1, 2.4.2.15 | g.25806.CDS.1733 | -
adenosine hydrolase | Adenosine + Water => Adenine + D-ribose | cytosol | 3.2.2.1, 3.2.2.7, 3.2.2.8 | g.25806.CDS.895 | -
5-Nucleotidase (IMP) | Water + IMP => Inosine + hydrogenphosphate | cytosol | 3.1.3.5, 3.1.3.99 | g.25806.CDS.220 or g.25806.CDS.675 | -